One subsystem of SRR9206120.asm1 (Gibbons-Lab/2021_microbiome_course_data), a genome-scale metabolic model of an organism or community that the file does not name: 6 reactions and 6 genes.
The model file names no subsystems; reactions are grouped by the subsystem or pathway that their identifiers have in BiGG, VMH, KEGG or MetaCyc, so a group may be only a fragment of its pathway.

1. Acyl-CoA dehydrogenase (butanoyl-CoA), EC 1.3.1.44, 1.3.1.9, 1.3.99.2
   Crotonoyl-CoA + H+ + NADH => Butanoyl-CoA + NAD+  (cytosol)
   Genes: k141_23_56

2. Acyl-CoA dehydrogenase (hexanoyl-CoA), EC 1.3.1.44
   H+ + Trans-Hex-2-enoyl-CoA + NADH <=> Hexanoyl-CoA (n-C6:0CoA) + NAD+  (cytosol)
   Genes: k141_23_56

3. Acyl-CoA dehydrogenase (octanoyl-CoA), EC 1.3.99.3
   NAD+ + Octanoyl-CoA (n-C8:0CoA) <=> H+ + NADH + Trans-Oct-2-enoyl-CoA  (cytosol)
   Genes: k141_23_56

4. Fatty acid  CoA ligase  tetradecanoate
   ATP + CoA + Tetradecanoate (n-C14:0) => AMP + Diphosphate + Tetradecanoyl-CoA (n-C14:0CoA)  (cytosol)
   Genes: k141_28_27 or k141_94_22 or k141_94_52 or k141_96_48

5. Acyl-CoA dehydrogenase (tetradecanoyl-CoA), EC 1.3.99.3
   NAD+ + Tetradecanoyl-CoA (n-C14:0CoA) <=> H+ + NADH + Trans-Tetradec-2-enoyl-CoA  (cytosol)
   Genes: k141_23_56

6. HBCH
   (S)-3-Hydroxybutanoyl-CoA + 4 H+ => Crotonyl-CoA + H2O  (cytosol)
   Genes: k141_102_22

Subsystem: Fatty Acid Degradation